KBase model GCF_000067165.1: Folate biosynthesis
Organism: Sorangium cellulosum So ce56
13 reactions and 9 genes.
The model file names no subsystems; reactions are grouped by the subsystem or pathway that their identifiers have in BiGG, VMH, KEGG or MetaCyc, so a group may be only a fragment of its pathway.

1. chorismate:L-glutamine aminotransferase, EC 2.6.1.85
   L-Glutamine + Chorismate <=> L-Glutamate + ADC  (cytosol)
   Genes: SCE_RS25895 or SCE_RS25900 or (SCE_RS03255 and SCE_RS25895)

2. 7,8-dihydropteroate:L-glutamate ligase (ADP-forming), EC 6.3.2.12, 6.3.2.17
   ATP + L-Glutamate + Dihydropteroate => ADP + Phosphate + H+ + Dihydrofolate  (cytosol)
   Genes: SCE_RS29740

3. Tetrahydrofolate:L-glutamate gamma-ligase (ADP-forming), EC 6.3.2.17
   ATP + L-Glutamate + Tetrahydrofolate => ADP + Phosphate + H+ + THF-L-glutamate  (cytosol)
   Genes: SCE_RS29740

4. 4-amino-4-deoxychorismate pyruvate-lyase, EC 4.1.3.38
   ADC => Pyruvate + H+ + ABEE  (cytosol)

5. 2-amino-4-hydroxy-6-hydroxymethyl-7,8-dihydropteridine-diphosphate:4-aminobenzoate 2-amino-4-hydroxydihydropteridine-6-methenyltransferase, EC 2.5.1.15
   ABEE + 2-Amino-4-hydroxy-6-hydroxymethyl-7-8-dihydropteridinediphosphate => PPi + H+ + Dihydropteroate  (cytosol)
   Genes: SCE_RS39060

6. 2-amino-4-hydroxy-6-hydroxymethyl-7,8-dihydropteridine:4-aminobenzoate 2-amino-4-hydroxydihydropteridine-6-methenyltransferase, EC 2.5.1.15
   ABEE + 6-hydroxymethyl dihydropterin <=> H2O + Dihydropteroate  (cytosol)
   Genes: SCE_RS39060

7. GTP 8,9-hydrolase, EC 3.5.4.16
   H2O + GTP => Formamidopyrimidine nucleoside triphosphate  (cytosol)
   Genes: SCE_RS47555

8. formamidopyrimidine nucleoside triphosphate amidohydrolase, EC 3.5.4.16
   H2O + Formamidopyrimidine nucleoside triphosphate <=> Formate + H+ + 2,5-Diaminopyrimidine nucleoside triphosphate  (cytosol)
   Genes: SCE_RS47555

9. 2,5-Diaminopyrimidine nucleoside triphosphate mutase, EC 3.5.4.16
   2,5-Diaminopyrimidine nucleoside triphosphate <=> 2,5-Diamino-6-(5'-triphosphoryl-3',4'-trihydroxy-2'-oxopentyl)- amino-4-oxopyrimidine  (cytosol)
   Genes: SCE_RS47555

10. 2-Amino-4-hydroxy-6-(erythro-1,2,3-trihydroxypropyl) dihydropteridine triphosphate hydrolase, EC 3.5.4.16
   2,5-Diamino-6-(5'-triphosphoryl-3',4'-trihydroxy-2'-oxopentyl)- amino-4-oxopyrimidine => H2O + 7,8-Dihydroneopterin 3'-triphosphate  (cytosol)
   Genes: SCE_RS47555

11. 2-Amino-4-hydroxy-6-(erythro-1,2,3-trihydroxypropyl) dihydropteridine triphosphate phosphohydrolase (alkaline optimum), EC 3.1.3.1
   3 H2O + 7,8-Dihydroneopterin 3'-triphosphate => 3 Phosphate + 3 H+ + Dihydroneopterin  (cytosol)
   Genes: SCE_RS26585

12. 2-amino-4-hydroxy-6-(D-erythro-1,2,3-trihydroxypropyl)-7,8-dihydropteridine glycolaldehyde-lyase, EC 4.1.2.25
   Dihydroneopterin <=> Glycolaldehyde + 6-hydroxymethyl dihydropterin  (cytosol)
   Genes: SCE_RS36820

13. ATP:2-amino-4-hydroxy-6-hydroxymethyl-7,8-dihydropteridine 6'-pyrophosphotransferase, EC 2.7.6.3
   ATP + 6-hydroxymethyl dihydropterin <=> AMP + H+ + 2-Amino-4-hydroxy-6-hydroxymethyl-7-8-dihydropteridinediphosphate  (cytosol)
   Genes: SCE_RS38780